One subsystem of AAA028E20Balanced (celawson87/reverseEcology), a genome-scale metabolic model of an organism or community that the file does not name: 3 reactions and 1 gene.

1. L-Phenylalanine carboxy-lyase, EC 4.1.1.28, 4.1.1.53
   H+ + L-Phenylalanine -> Phenethylamine + CO2  (cytoplasm)
   Genes: AAA028E20_AnnotatedGenome.CDS.1719

2. L-Tyrosine carboxy-lyase, EC 4.1.1.25, 4.1.1.28
   H+ + L-Tyrosine -> CO2 + Tyramine  (cytoplasm)
   Genes: AAA028E20_AnnotatedGenome.CDS.1719

3. L-Tryptophan decarboxy-lyase, EC 4.1.1.28
   H+ + L-Tryptophan -> CO2 + Tryptamine  (cytoplasm)
   Genes: AAA028E20_AnnotatedGenome.CDS.1719

Subsystem: Auxin biosynthesis|Aromatic amino acid degradation